# Biosynthesis of cofactors - Burkholderia aenigmatica (part 1 of 2)
KEGG pathway baen01240
Organism: Burkholderia aenigmatica (Prokaryotes > Bacteria > Betaproteobacteria > Burkholderia)
Genes are placed on KEGG's reference pathway by orthology. The organism may not use every step.
Class: Pathway map

## Heme biosynthesis, plants and bacteria, glutamate => heme (module M00121, complete in this genome)
1) L-Glutamate => L-Glutamyl-tRNA(Glu). tRNA(Glu) + L-Glutamate + ATP <=> L-Glutamyl-tRNA(Glu) + Diphosphate + AMP (R05578, EC 6.1.1.17). Catalysed by glutamyl-tRNA synthetase: gltX (L3V59_11750).
2) L-Glutamyl-tRNA(Glu) => (S)-4-Amino-5-oxopentanoate. L-Glutamyl-tRNA(Glu) + NADPH + H+ <=> (S)-4-Amino-5-oxopentanoate + tRNA(Glu) + NADP+ (R04109, EC 1.2.1.70). Catalysed by glutamyl-tRNA reductase: hemA (L3V59_02270).
3) (S)-4-Amino-5-oxopentanoate => 5-Aminolevulinate. 5-Aminolevulinate <=> (S)-4-Amino-5-oxopentanoate (R02272, EC 5.4.3.8). Catalysed by glutamate-1-semialdehyde 2,1-aminomutase: hemL (L3V59_04700), L3V59_29055, L3V59_37435.
4) 5-Aminolevulinate => Porphobilinogen. 2 5-Aminolevulinate <=> Porphobilinogen + 2 H2O (R00036, EC 4.2.1.24). Catalysed by porphobilinogen synthase: hemB (L3V59_01595).
5) Porphobilinogen => Hydroxymethylbilane. 4 Porphobilinogen + H2O <=> Hydroxymethylbilane + 4 Ammonia (R00084, EC 2.5.1.61). Catalysed by hydroxymethylbilane synthase: hemC (L3V59_14060).
6) Hydroxymethylbilane => Uroporphyrinogen III. Hydroxymethylbilane <=> Uroporphyrinogen III + H2O (R03165, EC 4.2.1.75). Catalysed by uroporphyrinogen III methyltransferase / synthase: hemDX (L3V59_14055).
7) Uroporphyrinogen III => Coproporphyrinogen III. Uroporphyrinogen III <=> Coproporphyrinogen III + 4 CO2 (R03197, EC 4.1.1.37). Catalysed by uroporphyrinogen decarboxylase: hemE (L3V59_00595).
8) Coproporphyrinogen III => Protoporphyrinogen IX. Coproporphyrinogen III + Oxygen <=> Protoporphyrinogen IX + 2 CO2 + 2 H2O (R03220, EC 1.3.3.3). Catalysed by coproporphyrinogen III oxidase: hemF (L3V59_13420). Alternatively: Coproporphyrinogen III + 2 S-Adenosyl-L-methionine <=> Protoporphyrinogen IX + 2 CO2 + 2 L-Methionine + 2 5'-Deoxyadenosine (R06895, EC 1.3.98.3). Catalysed by oxygen-independent coproporphyrinogen III oxidase: hemN (L3V59_04470).
9) Protoporphyrinogen IX => Protoporphyrin. Protoporphyrinogen IX + 3 Acceptor <=> Protoporphyrin + 3 Reduced acceptor (R12605, EC 1.3.99.-). Catalysed by protoporphyrinogen IX oxidase: L3V59_03120, L3V59_28030.
10) Protoporphyrin => Heme. Protoporphyrin + Fe2+ <=> Heme + 2 H+ (R00310, EC 4.98.1.1). Catalysed by protoporphyrin/coproporphyrin ferrochelatase: hemH (L3V59_03595).

## Cobalamin biosynthesis, cobyrinate a,c-diamide => cobalamin (module M00122, complete in this genome)
1) Cob(II)yrinate a,c diamide => Adenosyl cobyrinate a,c diamide. 2 ATP + 2 Cob(II)yrinate a,c diamide + [Reduced NADPH---hemoprotein reductase] <=> 2 Triphosphate + 2 Adenosyl cobyrinate a,c diamide + [Oxidized NADPH---hemoprotein reductase] (R12184, EC 2.5.1.17). Catalysed by cob(I)alamin adenosyltransferase: L3V59_03540; cob(I)alamin adenosyltransferase: cobO (L3V59_09015).
2) Adenosyl cobyrinate a,c diamide => Adenosyl cobyrinate hexaamide. Adenosyl cobyrinate a,c diamide + 4 L-Glutamine + 4 ATP + 4 H2O <=> Adenosyl cobyrinate hexaamide + 4 L-Glutamate + 4 Orthophosphate + 4 ADP (R05225, EC 6.3.5.10). Catalysed by adenosylcobyric acid synthase: L3V59_14170.
3) Adenosyl cobyrinate hexaamide => Adenosyl cobinamide. ATP + Adenosyl cobyrinate hexaamide + (R)-1-Aminopropan-2-ol <=> ADP + Orthophosphate + Adenosyl cobinamide (R07302, EC 6.3.1.10). Catalysed by cobalamin biosynthesis protein CobC: cobD (L3V59_14185); adenosylcobinamide-phosphate synthase: L3V59_05340, cbiB (L3V59_14180).
4) Adenosyl cobinamide => Adenosyl cobinamide phosphate. Adenosyl cobinamide + ATP <=> Adenosyl cobinamide phosphate + ADP (R05221, EC 2.7.1.156). Catalysed by adenosylcobinamide kinase / adenosylcobinamide-phosphate guanylyltransferase: cobU (L3V59_14175). Alternatively: Adenosyl cobinamide + GTP <=> Adenosyl cobinamide phosphate + GDP (R06558, EC 2.7.1.156). Catalysed by adenosylcobinamide kinase / adenosylcobinamide-phosphate guanylyltransferase: cobU.
Alternative to steps 3-4: Adenosyl cobyrinate hexaamide => Adenosyl cobinamide phosphate. Adenosyl cobyrinate hexaamide + D-1-Aminopropan-2-ol O-phosphate + ATP <=> Adenosyl cobinamide phosphate + ADP + Orthophosphate (R06529, EC 6.3.1.10). Catalysed by cobalamin biosynthesis protein CobC: cobD; adenosylcobinamide-phosphate synthase: L3V59_05340, cbiB.
5) Adenosyl cobinamide phosphate => Adenosine-GDP-cobinamide. Adenosyl cobinamide phosphate + GTP <=> Adenosine-GDP-cobinamide + Diphosphate (R05222, EC 2.7.7.62). Catalysed by adenosylcobinamide kinase / adenosylcobinamide-phosphate guanylyltransferase: cobU.
6) New starting compound: Dimethylbenzimidazole => N1-(5-Phospho-alpha-D-ribosyl)-5,6-dimethylbenzimidazole. Nicotinate D-ribonucleotide + Dimethylbenzimidazole <=> Nicotinate + N1-(5-Phospho-alpha-D-ribosyl)-5,6-dimethylbenzimidazole + H+ (R04148, EC 2.4.2.21). Catalysed by nicotinate-nucleotide--dimethylbenzimidazole phosphoribosyltransferase: cobT (L3V59_14205).
7) N1-(5-Phospho-alpha-D-ribosyl)-5,6-dimethylbenzimidazole => alpha-Ribazole. N1-(5-Phospho-alpha-D-ribosyl)-5,6-dimethylbenzimidazole + H2O <=> alpha-Ribazole + Orthophosphate (R04594, EC 3.1.3.73). Catalysed by alpha-ribazole phosphatase: cobC (L3V59_14195).
8) Adenosine-GDP-cobinamide + alpha-Ribazole => Cobamide coenzyme. Cobamide coenzyme + GMP <=> Adenosine-GDP-cobinamide + alpha-Ribazole (R05223, EC 2.7.8.26). Catalysed by adenosylcobinamide-GDP ribazoletransferase: L3V59_14200.

## Riboflavin biosynthesis, plants and bacteria, GTP => riboflavin/FMN/FAD (module M00125, complete in this genome)
1) GTP => 2,5-Diamino-6-(5-phospho-D-ribosylamino)pyrimidin-4(3H)-one. GTP + 4 H2O <=> Formate + 2,5-Diamino-6-(5-phospho-D-ribosylamino)pyrimidin-4(3H)-one + 2 Orthophosphate (R00425, EC 3.5.4.25). Catalysed by GTP cyclohydrolase II: ribA (L3V59_23820); 3,4-dihydroxy 2-butanone 4-phosphate synthase / GTP cyclohydrolase II: ribB (L3V59_04660), ribB (L3V59_20800).
2) 2,5-Diamino-6-(5-phospho-D-ribosylamino)pyrimidin-4(3H)-one => 5-Amino-6-(5'-phosphoribosylamino)uracil. 2,5-Diamino-6-(5-phospho-D-ribosylamino)pyrimidin-4(3H)-one + H2O <=> 5-Amino-6-(5'-phosphoribosylamino)uracil + Ammonia (R03459, EC 3.5.4.26). Catalysed by diaminohydroxyphosphoribosylaminopyrimidine deaminase / 5-amino-6-(5-phosphoribosylamino)uracil reductase: ribD (L3V59_04695).
3) 5-Amino-6-(5'-phosphoribosylamino)uracil => 5-Amino-6-(5'-phospho-D-ribitylamino)uracil. 5-Amino-6-(5'-phospho-D-ribitylamino)uracil + NADP+ <=> 5-Amino-6-(5'-phosphoribosylamino)uracil + NADPH + H+ (R03458, EC 1.1.1.193). Catalysed by diaminohydroxyphosphoribosylaminopyrimidine deaminase / 5-amino-6-(5-phosphoribosylamino)uracil reductase: ribD.
4) 5-Amino-6-(5'-phospho-D-ribitylamino)uracil => 5-Amino-6-(1-D-ribitylamino)uracil. 5-Amino-6-(5'-phospho-D-ribitylamino)uracil + H2O <=> 5-Amino-6-(1-D-ribitylamino)uracil + Orthophosphate (R07280, EC 3.1.3.104). Catalysed by FMN hydrolase / 5-amino-6-(5-phospho-D-ribitylamino)uracil phosphatase: L3V59_32650.
5) New starting compound: D-Ribulose 5-phosphate => L-3,4-Dihydroxybutan-2-one 4-phosphate. D-Ribulose 5-phosphate <=> L-3,4-Dihydroxybutan-2-one 4-phosphate + Formate (R07281, EC 4.1.99.12). Catalysed by 3,4-dihydroxy 2-butanone 4-phosphate synthase: ribB (L3V59_15460); 3,4-dihydroxy 2-butanone 4-phosphate synthase / GTP cyclohydrolase II: ribB.
6) 5-Amino-6-(1-D-ribitylamino)uracil + L-3,4-Dihydroxybutan-2-one 4-phosphate => 6,7-Dimethyl-8-(D-ribityl)lumazine. 5-Amino-6-(1-D-ribitylamino)uracil + L-3,4-Dihydroxybutan-2-one 4-phosphate <=> 6,7-Dimethyl-8-(D-ribityl)lumazine + 2 H2O + Orthophosphate (R04457, EC 2.5.1.78). Catalysed by 6,7-dimethyl-8-ribityllumazine synthase: ribH (L3V59_04655).
7) 6,7-Dimethyl-8-(D-ribityl)lumazine => Riboflavin. 2 6,7-Dimethyl-8-(D-ribityl)lumazine <=> Riboflavin + 5-Amino-6-(1-D-ribitylamino)uracil (R00066, EC 2.5.1.9). Catalysed by riboflavin synthase: L3V59_04690, L3V59_33935.
8) Riboflavin => FMN. ATP + Riboflavin <=> ADP + FMN (R00549, EC 2.7.1.26). Catalysed by riboflavin kinase / FMN adenylyltransferase: L3V59_14510, L3V59_36060.
9) FMN => FAD. ATP + FMN <=> Diphosphate + FAD (R00161, EC 2.7.7.2). Catalysed by riboflavin kinase / FMN adenylyltransferase: L3V59_14510, L3V59_36060.

## Ubiquinone biosynthesis, prokaryotes, chorismate (+ polyprenyl-PP) => ubiquinol (module M00117, complete in this genome)
1) Chorismate <=> 4-Hydroxybenzoate. 4-Hydroxybenzoate + Pyruvate <=> Chorismate (R01302, EC 4.1.3.40). Catalysed by chorismate lyase: L3V59_13730; chorismate lyase / 3-hydroxybenzoate synthase: L3V59_15805.
2) 4-Hydroxybenzoate + all-trans-Polyprenyl diphosphate => 4-Hydroxy-3-polyprenylbenzoate. all-trans-Polyprenyl diphosphate + 4-Hydroxybenzoate <=> 4-Hydroxy-3-polyprenylbenzoate + Diphosphate (R05000, EC 2.5.1.39). Catalysed by 4-hydroxybenzoate polyprenyltransferase: ubiA (L3V59_03505).
3) 4-Hydroxy-3-polyprenylbenzoate => 2-Polyprenylphenol. 2-Polyprenylphenol + CO2 <=> 4-Hydroxy-3-polyprenylbenzoate (R04985, EC 4.1.1.98). Catalysed by 4-hydroxy-3-polyprenylbenzoate decarboxylase: L3V59_04630; flavin prenyltransferase: L3V59_02250.
4) 2-Polyprenylphenol => 2-Polyprenyl-6-hydroxyphenol. 2-Polyprenylphenol + NADPH + H+ + Oxygen <=> 2-Polyprenyl-6-hydroxyphenol + NADP+ + H2O (R08768, EC 1.14.13.240). Catalysed by 2-polyprenylphenol 6-hydroxylase: L3V59_02415.
5) 2-Polyprenyl-6-hydroxyphenol => 2-Polyprenyl-6-methoxyphenol. 2-Polyprenyl-6-hydroxyphenol + S-Adenosyl-L-methionine <=> 2-Polyprenyl-6-methoxyphenol + S-Adenosyl-L-homocysteine (R08769, EC 2.1.1.222). Catalysed by 2-polyprenyl-6-hydroxyphenyl methylase / 3-demethylubiquinone-9 3-methyltransferase: ubiG (L3V59_05155).
6) 2-Polyprenyl-6-methoxyphenol => 2-Methoxy-6-all-trans-polyprenyl-1,4-benzoquinol. 2-Polyprenyl-6-methoxyphenol + Oxygen <=> 2-Methoxy-6-all-trans-polyprenyl-1,4-benzoquinol + H2O (R12658, EC 1.14.13.-). Catalysed by 2-octaprenyl-6-methoxyphenol hydroxylase: L3V59_03310.
7) 2-Methoxy-6-all-trans-polyprenyl-1,4-benzoquinol => 5-Methoxy-2-methyl-3-(all-trans-polyprenyl)benzene-1,4-diol. S-Adenosyl-L-methionine + 2-Methoxy-6-all-trans-polyprenyl-1,4-benzoquinol <=> S-Adenosyl-L-homocysteine + 5-Methoxy-2-methyl-3-(all-trans-polyprenyl)benzene-1,4-diol (R09737, EC 2.1.1.201). Catalysed by demethylmenaquinone methyltransferase / 2-methoxy-6-polyprenyl-1,4-benzoquinol methylase: ubiE (L3V59_15675).
8) 5-Methoxy-2-methyl-3-(all-trans-polyprenyl)benzene-1,4-diol => 3-Demethylubiquinol. 5-Methoxy-2-methyl-3-(all-trans-polyprenyl)benzene-1,4-diol + Reduced acceptor + Oxygen <=> 3-Demethylubiquinol + Acceptor + H2O (R12067, EC 1.14.99.60). Catalysed by 3-demethoxyubiquinol 3-hydroxylase: coq7 (L3V59_02555).
9) 3-Demethylubiquinol => Ubiquinol. S-Adenosyl-L-methionine + 3-Demethylubiquinol <=> S-Adenosyl-L-homocysteine + Ubiquinol (R12657, EC 2.1.1.64). Catalysed by 2-polyprenyl-6-hydroxyphenyl methylase / 3-demethylubiquinone-9 3-methyltransferase: ubiG.

## Tetrahydrofolate biosynthesis, GTP => THF (module M00126, complete in this genome)
1) GTP => Formamidopyrimidine nucleoside triphosphate. GTP + H2O <=> Formamidopyrimidine nucleoside triphosphate (R00428, EC 3.5.4.16). Catalysed by GTP cyclohydrolase IA: folE (L3V59_29605); GTP cyclohydrolase IB: folE2 (L3V59_27615), folE2 (L3V59_34365).
2) Formamidopyrimidine nucleoside triphosphate => 2,5-Diaminopyrimidine nucleoside triphosphate. Formamidopyrimidine nucleoside triphosphate + H2O <=> 2,5-Diaminopyrimidine nucleoside triphosphate + Formate (R05046, EC 3.5.4.16). Catalysed by GTP cyclohydrolase IA: folE; GTP cyclohydrolase IB: folE2.
3) 2,5-Diaminopyrimidine nucleoside triphosphate <=> 2,5-Diamino-6-(5'-triphosphoryl-3',4'-trihydroxy-2'-oxopentyl)-amino-4-oxopyrimidine (R05048, EC 3.5.4.16). Catalysed by GTP cyclohydrolase IA: folE; GTP cyclohydrolase IB: folE2.
4) 2,5-Diamino-6-(5'-triphosphoryl-3',4'-trihydroxy-2'-oxopentyl)-amino-4-oxopyrimidine => 7,8-Dihydroneopterin 3'-triphosphate. 7,8-Dihydroneopterin 3'-triphosphate + H2O <=> 2,5-Diamino-6-(5'-triphosphoryl-3',4'-trihydroxy-2'-oxopentyl)-amino-4-oxopyrimidine (R04639, EC 3.5.4.16). Catalysed by GTP cyclohydrolase IA: folE; GTP cyclohydrolase IB: folE2.
5) 7,8-Dihydroneopterin 3'-triphosphate => Dihydroneopterin phosphate. 7,8-Dihydroneopterin 3'-triphosphate + H2O <=> Dihydroneopterin phosphate + Diphosphate (R04638, EC 3.6.1.67). Catalysed by dihydroneopterin triphosphate diphosphatase: nudB (L3V59_15635).
6) Dihydroneopterin phosphate => 7,8-Dihydroneopterin. Reaction R04621. No gene is listed for this step.
Alternative to steps 5-6: 7,8-Dihydroneopterin 3'-triphosphate => 7,8-Dihydroneopterin. 7,8-Dihydroneopterin 3'-triphosphate + 3 H2O <=> 7,8-Dihydroneopterin + 3 Orthophosphate (R04620, EC 3.1.3.1). Catalysed by alkaline phosphatase: L3V59_30875, L3V59_30880.
7) 7,8-Dihydroneopterin => 6-(Hydroxymethyl)-7,8-dihydropterin. 7,8-Dihydroneopterin <=> Glycolaldehyde + 6-(Hydroxymethyl)-7,8-dihydropterin (R03504, EC 4.1.2.25). Catalysed by 7,8-dihydroneopterin aldolase/epimerase/oxygenase: L3V59_17035, L3V59_26655.
8) 6-(Hydroxymethyl)-7,8-dihydropterin => 6-Hydroxymethyl-7,8-dihydropterin diphosphate. ATP + 6-(Hydroxymethyl)-7,8-dihydropterin <=> AMP + 6-Hydroxymethyl-7,8-dihydropterin diphosphate (R03503, EC 2.7.6.3). Catalysed by 2-amino-4-hydroxy-6-hydroxymethyldihydropteridine diphosphokinase: folK (L3V59_03645).
9) From the product of step 7: 6-(Hydroxymethyl)-7,8-dihydropterin => Dihydropteroate. 6-(Hydroxymethyl)-7,8-dihydropterin + 4-Aminobenzoate <=> Dihydropteroate + H2O (R03066, EC 2.5.1.15). Catalysed by dihydropteroate synthase: folP (L3V59_06960).
10) From the product of step 8: 6-Hydroxymethyl-7,8-dihydropterin diphosphate => Dihydropteroate. 6-Hydroxymethyl-7,8-dihydropterin diphosphate + 4-Aminobenzoate <=> Diphosphate + Dihydropteroate (R03067, EC 2.5.1.15). Catalysed by dihydropteroate synthase: folP.
11) Dihydropteroate => Dihydrofolate. ATP + Dihydropteroate + L-Glutamate <=> ADP + Orthophosphate + Dihydrofolate (R02237, EC 6.3.2.12, 6.3.2.17). Catalysed by dihydrofolate synthase / folylpolyglutamate synthase: folC (L3V59_34795).
12) Dihydrofolate <=> Tetrahydrofolate. Tetrahydrofolate + NAD+ <=> Dihydrofolate + NADH + H+ (R00936, EC 1.5.1.3). Catalysed by dihydrofolate reductase: L3V59_05380. Alternatively: Tetrahydrofolate + NADP+ <=> Dihydrofolate + NADPH + H+ (R00939, EC 1.5.1.3). Catalysed by dihydrofolate reductase: L3V59_05380.

## NAD biosynthesis, aspartate => quinolinate => NAD (module M00115, complete in this genome)
1) L-Aspartate => Iminoaspartate. L-Aspartate + Oxygen <=> Iminoaspartate + Hydrogen peroxide (R00481, EC 1.4.3.16). Catalysed by L-aspartate oxidase: nadB (L3V59_14475). Alternatively: L-Aspartate + NAD+ <=> Iminoaspartate + NADH + H+ (R07410, EC 1.4.1.21). Catalysed by aspartate dehydrogenase: L3V59_23485. Alternatively: L-Aspartate + NADP+ <=> Iminoaspartate + NADPH + H+ (R07407, EC 1.4.1.21). Catalysed by aspartate dehydrogenase: L3V59_23485.
2) Iminoaspartate => Quinolinate. Quinolinate + 2 H2O + Orthophosphate <=> Iminoaspartate + Glycerone phosphate (R04292, EC 2.5.1.72). Catalysed by quinolinate synthase: nadA (L3V59_14485).
3) Quinolinate => Nicotinate D-ribonucleotide. Nicotinate D-ribonucleotide + Diphosphate + CO2 <=> Quinolinate + 5-Phospho-alpha-D-ribose 1-diphosphate (R03348, EC 2.4.2.19). Catalysed by nicotinate-nucleotide pyrophosphorylase (carboxylating): nadC (L3V59_14480).
4) Nicotinate D-ribonucleotide => Deamino-NAD+. ATP + Nicotinate D-ribonucleotide <=> Diphosphate + Deamino-NAD+ (R03005, EC 2.7.7.18). Catalysed by nicotinate-nucleotide adenylyltransferase: L3V59_13425.
5) Deamino-NAD+ => NAD+. ATP + Deamino-NAD+ + Ammonia <=> AMP + Diphosphate + NAD+ (R00189, EC 6.3.1.5). Catalysed by NAD+ synthase: nadE (L3V59_27315). Alternatively: ATP + Deamino-NAD+ + L-Glutamine + H2O <=> AMP + Diphosphate + NAD+ + L-Glutamate (R00257, EC 6.3.5.1). Catalysed by NAD+ synthase (glutamine-hydrolysing): L3V59_13990.

## Pyrimidine ribonucleotide biosynthesis, UMP => UDP/UTP,CDP/CTP (module M00052, complete in this genome)
1) UMP <=> UDP. ATP + UMP <=> ADP + UDP (R00158, EC 2.7.4.22). Catalysed by uridylate kinase: pyrH (L3V59_11525).
2) UDP <=> UTP. ATP + UDP <=> ADP + UTP (R00156, EC 2.7.4.6). Catalysed by nucleoside-diphosphate kinase: ndk (L3V59_10305).
3) UTP => CTP. ATP + UTP + Ammonia <=> ADP + Orthophosphate + CTP (R00571, EC 6.3.4.2). Catalysed by CTP synthase: L3V59_12085. Alternatively: ATP + UTP + L-Glutamine + H2O <=> ADP + Orthophosphate + CTP + L-Glutamate (R00573, EC 6.3.4.2). Catalysed by CTP synthase: L3V59_12085.
4) CTP <=> CDP. ATP + CDP <=> ADP + CTP (R00570, EC 2.7.4.6). Catalysed by nucleoside-diphosphate kinase: ndk.

## Pantothenate biosynthesis, valine/L-aspartate => pantothenate (module M00119, complete in this genome)
1) L-Valine <=> 3-Methyl-2-oxobutanoic acid. L-Valine + 2-Oxoglutarate <=> 3-Methyl-2-oxobutanoic acid + L-Glutamate (R01214, EC 2.6.1.42). Catalysed by branched-chain amino acid aminotransferase: L3V59_15110.
2) 3-Methyl-2-oxobutanoic acid => 2-Dehydropantoate. 5,10-Methylenetetrahydrofolate + 3-Methyl-2-oxobutanoic acid + H2O <=> Tetrahydrofolate + 2-Dehydropantoate (R01226, EC 2.1.2.11). Catalysed by 3-methyl-2-oxobutanoate hydroxymethyltransferase: panB (L3V59_03635), panB (L3V59_31640).
3) 2-Dehydropantoate => (R)-Pantoate. (R)-Pantoate + NADP+ <=> 2-Dehydropantoate + NADPH + H+ (R02472, EC 1.1.1.169). Catalysed by 2-dehydropantoate 2-reductase: L3V59_11000, L3V59_14855, panE (L3V59_24490).
4) New starting compound: L-Aspartate => beta-Alanine. L-Aspartate <=> beta-Alanine + CO2 (R00489, EC 4.1.1.11). Catalysed by aspartate 1-decarboxylase: L3V59_14150.
5) (R)-Pantoate + beta-Alanine => Pantothenate. ATP + (R)-Pantoate + beta-Alanine <=> AMP + Diphosphate + Pantothenate (R02473, EC 6.3.2.1). Catalysed by pantoate--beta-alanine ligase: panC (L3V59_14145).

## Coenzyme A biosynthesis, pantothenate => CoA (module M00120, complete in this genome)
1) Pantothenate => D-4'-Phosphopantothenate. ATP + Pantothenate <=> ADP + D-4'-Phosphopantothenate (R03018, EC 2.7.1.33). Catalysed by type III pantothenate kinase: L3V59_16660.
2) D-4'-Phosphopantothenate => (R)-4'-Phosphopantothenoyl-L-cysteine. CTP + D-4'-Phosphopantothenate + L-Cysteine <=> CMP + Diphosphate + (R)-4'-Phosphopantothenoyl-L-cysteine (R04231, EC 6.3.2.5). Catalysed by phosphopantothenoylcysteine decarboxylase / phosphopantothenate---cysteine ligase: coaBC (L3V59_14525).
3) (R)-4'-Phosphopantothenoyl-L-cysteine => Pantetheine 4'-phosphate. (R)-4'-Phosphopantothenoyl-L-cysteine <=> Pantetheine 4'-phosphate + CO2 (R03269, EC 4.1.1.36). Catalysed by phosphopantothenoylcysteine decarboxylase / phosphopantothenate---cysteine ligase: coaBC.
4) Pantetheine 4'-phosphate => Dephospho-CoA. ATP + Pantetheine 4'-phosphate <=> Diphosphate + Dephospho-CoA (R03035, EC 2.7.7.3). Catalysed by pantetheine-phosphate adenylyltransferase: coaD (L3V59_16145).
5) Dephospho-CoA => CoA. ATP + Dephospho-CoA <=> ADP + CoA (R00130, EC 2.7.1.24). Catalysed by dephospho-CoA kinase: coaE (L3V59_02680).

## Molybdenum cofactor biosynthesis, GTP => molybdenum cofactor (module M00880, complete in this genome)
1) GTP => (8S)-3',8-Cyclo-7,8-dihydroguanosine 5'-triphosphate. GTP + S-Adenosyl-L-methionine + Reduced acceptor <=> (8S)-3',8-Cyclo-7,8-dihydroguanosine 5'-triphosphate + 5'-Deoxyadenosine + L-Methionine + Acceptor (R09394, EC 4.1.99.22). Catalysed by GTP 3',8-cyclase: moaA (L3V59_05525), moaA (L3V59_35685).
2) (8S)-3',8-Cyclo-7,8-dihydroguanosine 5'-triphosphate => Precursor Z. (8S)-3',8-Cyclo-7,8-dihydroguanosine 5'-triphosphate + H2O <=> Precursor Z + Diphosphate (R11372, EC 4.6.1.17). Catalysed by cyclic pyranopterin monophosphate synthase: moaC (L3V59_15145).
3) Precursor Z => Molybdopterin. Precursor Z + 2 Thiocarboxy-[sulfur-carrier protein] <=> Molybdopterin + 2 Sulfur-carrier protein (R09395, EC 2.8.1.12). Catalysed by molybdopterin synthase catalytic subunit: L3V59_10485, L3V59_35690.
4) Molybdopterin => Adenylated molybdopterin. ATP + Molybdopterin <=> Diphosphate + Adenylated molybdopterin (R09726, EC 2.7.7.75). Catalysed by molybdopterin adenylyltransferase: mog (L3V59_05365).
5) Adenylated molybdopterin => Molybdoenzyme molybdenum cofactor. Adenylated molybdopterin + Molybdate <=> Molybdoenzyme molybdenum cofactor + AMP + H2O (R09735, EC 2.10.1.1). Catalysed by molybdopterin molybdotransferase: L3V59_05515, L3V59_10495, L3V59_35680.

## Adenine ribonucleotide biosynthesis, IMP => ADP,ATP (module M00049, complete in this genome)
1) IMP => N6-(1,2-Dicarboxyethyl)-AMP. GTP + IMP + L-Aspartate <=> GDP + Orthophosphate + N6-(1,2-Dicarboxyethyl)-AMP (R01135, EC 6.3.4.4). Catalysed by adenylosuccinate synthase: L3V59_10235, L3V59_38455.
2) N6-(1,2-Dicarboxyethyl)-AMP => AMP. N6-(1,2-Dicarboxyethyl)-AMP <=> Fumarate + AMP (R01083, EC 4.3.2.2). Catalysed by adenylosuccinate lyase: purB (L3V59_03160).
3) AMP => ADP. ATP + AMP <=> 2 ADP (R00127, EC 2.7.4.3). Catalysed by adenylate kinase: adk (L3V59_14690).
4) ADP => ATP. ATP + NDP <=> ADP + Nucleoside triphosphate (R00331, EC 2.7.4.6). Catalysed by nucleoside-diphosphate kinase: ndk.

## Lipoic acid biosynthesis, plants and bacteria, octanoyl-ACP => dihydrolipoyl-E2/H (module M00881, complete in this genome)
1) Octanoyl-[acp] => [Lipoyl-carrier protein E2]-N6-octanoyl-L-lysine. Octanoyl-[acp] + Lipoyl-carrier protein E2 <=> [Lipoyl-carrier protein E2]-N6-octanoyl-L-lysine + Acyl-carrier protein (R12427, EC 2.3.1.181). Catalysed by lipoyl(octanoyl) transferase: lipB (L3V59_16575).
2) [Lipoyl-carrier protein E2]-N6-octanoyl-L-lysine => Enzyme N6-(dihydrolipoyl)lysine. [Lipoyl-carrier protein E2]-N6-octanoyl-L-lysine + [Fe-S] cluster scaffold protein carrying a [4Fe-4S]2+ cluster + 2 S-Adenosyl-L-methionine + 2 Reduced [2Fe-2S] ferredoxin + 8 H+ <=> Enzyme N6-(dihydrolipoyl)lysine + [Fe-S] cluster scaffold protein + 2 Hydrogen sulfide + 4 Fe2+ + 2 L-Methionine + 2 5'-Deoxyadenosine + 2 Oxidized [2Fe-2S] ferredoxin (R12423, EC 2.8.1.8). Catalysed by lipoyl synthase: lipA (L3V59_10415), lipA (L3V59_16570).
3) From the substrate of step 1: Octanoyl-[acp] => [Glycine cleavage system H]-N6-octanoyl-L-lysine. Octanoyl-[acp] + Glycine cleavage system H <=> [Glycine cleavage system H]-N6-octanoyl-L-lysine + Acyl-carrier protein (R12428, EC 2.3.1.181). Catalysed by lipoyl(octanoyl) transferase: lipB.
4) [Glycine cleavage system H]-N6-octanoyl-L-lysine => Dihydrolipoylprotein. [Glycine cleavage system H]-N6-octanoyl-L-lysine + [Fe-S] cluster scaffold protein carrying a [4Fe-4S]2+ cluster + 2 S-Adenosyl-L-methionine + 2 Reduced [2Fe-2S] ferredoxin + 8 H+ <=> Dihydrolipoylprotein + [Fe-S] cluster scaffold protein + 2 Hydrogen sulfide + 4 Fe2+ + 2 L-Methionine + 2 5'-Deoxyadenosine + 2 Oxidized [2Fe-2S] ferredoxin (R12424, EC 2.8.1.8). Catalysed by lipoyl synthase: lipA.

## Glutathione biosynthesis, glutamate => glutathione (module M00118, complete in this genome)
1) L-Glutamate => gamma-L-Glutamyl-L-cysteine. ATP + L-Glutamate + L-Cysteine <=> ADP + Orthophosphate + gamma-L-Glutamyl-L-cysteine (R00894, EC 6.3.2.2). Catalysed by glutamate---cysteine ligase: gshA (L3V59_16435), gshA (L3V59_17960).
2) gamma-L-Glutamyl-L-cysteine => Glutathione. ATP + gamma-L-Glutamyl-L-cysteine + Glycine <=> ADP + Orthophosphate + Glutathione (R00497, EC 6.3.2.3). Catalysed by glutathione synthase: gshB (L3V59_16430).

## Cobalamin biosynthesis, anaerobic, uroporphyrinogen III => sirohydrochlorin => cobyrinate a,c-diamide (module M00924, partly present)
1) Uroporphyrinogen III => Precorrin 2. 2 S-Adenosyl-L-methionine + Uroporphyrinogen III <=> 2 S-Adenosyl-L-homocysteine + Precorrin 2 (R03194, EC 2.1.1.107). Catalysed by uroporphyrin-III C-methyltransferase: cobA (L3V59_09025), cobA (L3V59_14295), cobA (L3V59_22310); uroporphyrinogen III methyltransferase / synthase: hemDX.
2) Precorrin 2 => Sirohydrochlorin. Reaction R03947. No gene is listed for this step.
3) Sirohydrochlorin => Cobalt-sirohydrochlorin. Sirohydrochlorin + Cobalt ion <=> Cobalt-sirohydrochlorin + 2 H+ (R05807, EC 4.99.1.3). Catalysed by sirohydrochlorin cobaltochelatase: L3V59_14290.
4) Cobalt-sirohydrochlorin => Cobalt-factor III. Cobalt-sirohydrochlorin + S-Adenosyl-L-methionine <=> Cobalt-factor III + S-Adenosyl-L-homocysteine (R05808, EC 2.1.1.151). Catalysed by precorrin-2/cobalt-factor-2 C20-methyltransferase: L3V59_09120.
5) Cobalt-factor III => Cobalt-precorrin 4. S-Adenosyl-L-methionine + Cobalt-factor III + Reduced acceptor <=> S-Adenosyl-L-homocysteine + Cobalt-precorrin 4 + Acceptor (R11580, EC 2.1.1.272). Catalysed by cobalt-precorrin 5A hydrolase / cobalt-factor III methyltransferase / precorrin-3B C17-methyltransferase: cobJ (L3V59_09115).
